Metabolic pathways - Wielerella bovis (part 1 of 5)
KEGG pathway wbo01100
Organism: Wielerella bovis (Prokaryotes > Bacteria > Betaproteobacteria > Wielerella)
Derived from the reference map by orthology, which does not show that the pathway is active here.
Class: Pathway map

Fatty acid biosynthesis, elongation (module M00083, complete in this genome):
1. Acetyl-[acyl-carrier protein] + Malonyl-[acyl-carrier protein] <=> Acetoacetyl-[acp]. Acetyl-[acyl-carrier protein] + Malonyl-[acyl-carrier protein] <=> Acetoacetyl-[acp] + CO2 + Acyl-carrier protein (R04355, EC 2.3.1.179). Catalysed by 3-oxoacyl-[acyl-carrier-protein] synthase II: fabF (MIS45_10750).
2. Acetoacetyl-[acp] <=> (3R)-3-Hydroxybutanoyl-[acyl-carrier protein]. (3R)-3-Hydroxybutanoyl-[acyl-carrier protein] + NADP+ <=> Acetoacetyl-[acp] + NADPH + H+ (R04533, EC 1.1.1.100). Catalysed by 3-oxoacyl-[acyl-carrier protein] reductase: fabG (MIS45_04810).
3. (3R)-3-Hydroxybutanoyl-[acyl-carrier protein] <=> But-2-enoyl-[acyl-carrier protein]. (3R)-3-Hydroxybutanoyl-[acyl-carrier protein] <=> But-2-enoyl-[acyl-carrier protein] + H2O (R04428, EC 4.2.1.59). Catalysed by 3-hydroxyacyl-[acyl-carrier-protein] dehydratase: fabZ (MIS45_00980).
4. But-2-enoyl-[acyl-carrier protein] <=> Butyryl-[acp]. Butyryl-[acp] + NAD+ <=> But-2-enoyl-[acyl-carrier protein] + NADH + H+ (R04429, EC 1.3.1.9). Catalysed by enoyl-[acyl-carrier protein] reductase I: fabI (MIS45_05660). Alternatively: Butyryl-[acp] + NADP+ <=> But-2-enoyl-[acyl-carrier protein] + NADPH + H+ (R04430, EC 1.3.1.10). Catalysed by enoyl-[acyl-carrier protein] reductase I: fabI.
5. Butyryl-[acp] + Malonyl-[acyl-carrier protein] <=> 3-Oxohexanoyl-[acp]. Butyryl-[acp] + Malonyl-[acyl-carrier protein] <=> 3-Oxohexanoyl-[acp] + CO2 + Acyl-carrier protein (R04952, EC 2.3.1.179). Catalysed by 3-oxoacyl-[acyl-carrier-protein] synthase II: fabF.
6. 3-Oxohexanoyl-[acp] <=> (3R)-3-Hydroxyhexanoyl-[acyl-carrier protein]. (3R)-3-Hydroxyhexanoyl-[acyl-carrier protein] + NADP+ <=> 3-Oxohexanoyl-[acp] + NADPH + H+ (R04953, EC 1.1.1.100). Catalysed by 3-oxoacyl-[acyl-carrier protein] reductase: fabG.
7. (3R)-3-Hydroxyhexanoyl-[acyl-carrier protein] <=> trans-Hex-2-enoyl-[acp]. (3R)-3-Hydroxyhexanoyl-[acyl-carrier protein] <=> trans-Hex-2-enoyl-[acp] + H2O (R04954, EC 4.2.1.59). Catalysed by 3-hydroxyacyl-[acyl-carrier-protein] dehydratase: fabZ.
8. trans-Hex-2-enoyl-[acp] <=> Hexanoyl-[acp]. Hexanoyl-[acp] + NAD+ <=> trans-Hex-2-enoyl-[acp] + NADH + H+ (R04955, EC 1.3.1.9). Catalysed by enoyl-[acyl-carrier protein] reductase I: fabI. Alternatively: Hexanoyl-[acp] + NADP+ <=> trans-Hex-2-enoyl-[acp] + NADPH + H+ (R04956, EC 1.3.1.10). Catalysed by enoyl-[acyl-carrier protein] reductase I: fabI.
9. Hexanoyl-[acp] + Malonyl-[acyl-carrier protein] <=> 3-Oxooctanoyl-[acp]. Hexanoyl-[acp] + Malonyl-[acyl-carrier protein] <=> 3-Oxooctanoyl-[acp] + CO2 + Acyl-carrier protein (R04957, EC 2.3.1.179). Catalysed by 3-oxoacyl-[acyl-carrier-protein] synthase II: fabF.
10. 3-Oxooctanoyl-[acp] <=> (3R)-3-Hydroxyoctanoyl-[acyl-carrier protein]. (3R)-3-Hydroxyoctanoyl-[acyl-carrier protein] + NADP+ <=> 3-Oxooctanoyl-[acp] + NADPH + H+ (R04536, EC 1.1.1.100). Catalysed by 3-oxoacyl-[acyl-carrier protein] reductase: fabG.
11. (3R)-3-Hydroxyoctanoyl-[acyl-carrier protein] <=> trans-Oct-2-enoyl-[acp]. (3R)-3-Hydroxyoctanoyl-[acyl-carrier protein] <=> trans-Oct-2-enoyl-[acp] + H2O (R04537, EC 4.2.1.59). Catalysed by 3-hydroxyacyl-[acyl-carrier-protein] dehydratase: fabZ.
12. trans-Oct-2-enoyl-[acp] <=> Octanoyl-[acp]. Octanoyl-[acp] + NAD+ <=> trans-Oct-2-enoyl-[acp] + NADH + H+ (R04958, EC 1.3.1.9). Catalysed by enoyl-[acyl-carrier protein] reductase I: fabI. Alternatively: Octanoyl-[acp] + NADP+ <=> trans-Oct-2-enoyl-[acp] + NADPH + H+ (R04959, EC 1.3.1.10). Catalysed by enoyl-[acyl-carrier protein] reductase I: fabI.
13. Octanoyl-[acp] + Malonyl-[acyl-carrier protein] <=> 3-Oxodecanoyl-[acp]. Octanoyl-[acp] + Malonyl-[acyl-carrier protein] <=> 3-Oxodecanoyl-[acp] + CO2 + Acyl-carrier protein (R04960, EC 2.3.1.179). Catalysed by 3-oxoacyl-[acyl-carrier-protein] synthase II: fabF.
14. 3-Oxodecanoyl-[acp] <=> (3R)-3-Hydroxydecanoyl-[acyl-carrier protein]. (3R)-3-Hydroxydecanoyl-[acyl-carrier protein] + NADP+ <=> 3-Oxodecanoyl-[acp] + NADPH (R04534, EC 1.1.1.100). Catalysed by 3-oxoacyl-[acyl-carrier protein] reductase: fabG.
15. (3R)-3-Hydroxydecanoyl-[acyl-carrier protein] <=> trans-Dec-2-enoyl-[acp]. (3R)-3-Hydroxydecanoyl-[acyl-carrier protein] <=> trans-Dec-2-enoyl-[acp] + H2O (R04535, EC 4.2.1.59). Catalysed by 3-hydroxyacyl-[acyl-carrier-protein] dehydratase: fabZ.
16. trans-Dec-2-enoyl-[acp] <=> Decanoyl-[acp]. Decanoyl-[acp] + NAD+ <=> trans-Dec-2-enoyl-[acp] + NADH + H+ (R04961, EC 1.3.1.9). Catalysed by enoyl-[acyl-carrier protein] reductase I: fabI. Alternatively: Decanoyl-[acp] + NADP+ <=> trans-Dec-2-enoyl-[acp] + NADPH + H+ (R04962, EC 1.3.1.10). Catalysed by enoyl-[acyl-carrier protein] reductase I: fabI.
17. Decanoyl-[acp] + Malonyl-[acyl-carrier protein] <=> 3-Oxododecanoyl-[acp]. Decanoyl-[acp] + Malonyl-[acyl-carrier protein] <=> 3-Oxododecanoyl-[acp] + CO2 + Acyl-carrier protein (R04963, EC 2.3.1.179). Catalysed by 3-oxoacyl-[acyl-carrier-protein] synthase II: fabF.
18. 3-Oxododecanoyl-[acp] <=> (3R)-3-Hydroxydodecanoyl-[acyl-carrier protein]. (3R)-3-Hydroxydodecanoyl-[acyl-carrier protein] + NADP+ <=> 3-Oxododecanoyl-[acp] + NADPH + H+ (R04964, EC 1.1.1.100). Catalysed by 3-oxoacyl-[acyl-carrier protein] reductase: fabG.
19. (3R)-3-Hydroxydodecanoyl-[acyl-carrier protein] <=> trans-Dodec-2-enoyl-[acp]. (3R)-3-Hydroxydodecanoyl-[acyl-carrier protein] <=> trans-Dodec-2-enoyl-[acp] + H2O (R04965, EC 4.2.1.59). Catalysed by 3-hydroxyacyl-[acyl-carrier-protein] dehydratase: fabZ.
20. trans-Dodec-2-enoyl-[acp] <=> Dodecanoyl-[acyl-carrier protein]. Dodecanoyl-[acyl-carrier protein] + NAD+ <=> trans-Dodec-2-enoyl-[acp] + NADH + H+ (R04724, EC 1.3.1.9). Catalysed by enoyl-[acyl-carrier protein] reductase I: fabI. Alternatively: Dodecanoyl-[acyl-carrier protein] + NADP+ <=> trans-Dodec-2-enoyl-[acp] + NADPH + H+ (R04725, EC 1.3.1.10). Catalysed by enoyl-[acyl-carrier protein] reductase I: fabI.
21. Dodecanoyl-[acyl-carrier protein] + Malonyl-[acyl-carrier protein] <=> 3-Oxotetradecanoyl-[acp]. Dodecanoyl-[acyl-carrier protein] + Malonyl-[acyl-carrier protein] <=> 3-Oxotetradecanoyl-[acp] + CO2 + Acyl-carrier protein (R04726, EC 2.3.1.179). Catalysed by 3-oxoacyl-[acyl-carrier-protein] synthase II: fabF.
22. 3-Oxotetradecanoyl-[acp] <=> (3R)-3-Hydroxytetradecanoyl-[acyl-carrier protein]. (3R)-3-Hydroxytetradecanoyl-[acyl-carrier protein] + NADP+ <=> 3-Oxotetradecanoyl-[acp] + NADPH + H+ (R04566, EC 1.1.1.100). Catalysed by 3-oxoacyl-[acyl-carrier protein] reductase: fabG.
23. (3R)-3-Hydroxytetradecanoyl-[acyl-carrier protein] <=> trans-Tetradec-2-enoyl-[acp]. (3R)-3-Hydroxytetradecanoyl-[acyl-carrier protein] <=> trans-Tetradec-2-enoyl-[acp] + H2O (R04568, EC 4.2.1.59). Catalysed by 3-hydroxyacyl-[acyl-carrier-protein] dehydratase: fabZ.
24. trans-Tetradec-2-enoyl-[acp] <=> Tetradecanoyl-[acp]. Tetradecanoyl-[acp] + NAD+ <=> trans-Tetradec-2-enoyl-[acp] + NADH + H+ (R04966, EC 1.3.1.9). Catalysed by enoyl-[acyl-carrier protein] reductase I: fabI. Alternatively: Tetradecanoyl-[acp] + NADP+ <=> trans-Tetradec-2-enoyl-[acp] + NADPH + H+ (R04967, EC 1.3.1.10). Catalysed by enoyl-[acyl-carrier protein] reductase I: fabI.
25. Tetradecanoyl-[acp] + Malonyl-[acyl-carrier protein] <=> 3-Oxohexadecanoyl-[acp]. Tetradecanoyl-[acp] + Malonyl-[acyl-carrier protein] <=> 3-Oxohexadecanoyl-[acp] + CO2 + Acyl-carrier protein (R04968, EC 2.3.1.179). Catalysed by 3-oxoacyl-[acyl-carrier-protein] synthase II: fabF.
26. 3-Oxohexadecanoyl-[acp] <=> (3R)-3-Hydroxypalmitoyl-[acyl-carrier protein]. (3R)-3-Hydroxypalmitoyl-[acyl-carrier protein] + NADP+ <=> 3-Oxohexadecanoyl-[acp] + NADPH + H+ (R04543, EC 1.1.1.100). Catalysed by 3-oxoacyl-[acyl-carrier protein] reductase: fabG.
27. (3R)-3-Hydroxypalmitoyl-[acyl-carrier protein] <=> trans-Hexadec-2-enoyl-[acp]. (3R)-3-Hydroxypalmitoyl-[acyl-carrier protein] <=> trans-Hexadec-2-enoyl-[acp] + H2O (R04544, EC 4.2.1.59). Catalysed by 3-hydroxyacyl-[acyl-carrier-protein] dehydratase: fabZ.
28. trans-Hexadec-2-enoyl-[acp] <=> Hexadecanoyl-[acp]. Hexadecanoyl-[acp] + NAD+ <=> trans-Hexadec-2-enoyl-[acp] + NADH + H+ (R04969, EC 1.3.1.9). Catalysed by enoyl-[acyl-carrier protein] reductase I: fabI. Alternatively: Hexadecanoyl-[acp] + NADP+ <=> trans-Hexadec-2-enoyl-[acp] + NADPH + H+ (R04970, EC 1.3.1.10). Catalysed by enoyl-[acyl-carrier protein] reductase I: fabI.

Tetrahydrofolate biosynthesis, GTP => THF (module M00126, complete in this genome):
1. GTP <=> Formamidopyrimidine nucleoside triphosphate. GTP + H2O <=> Formamidopyrimidine nucleoside triphosphate (R00428, EC 3.5.4.16). Catalysed by GTP cyclohydrolase IB: folE2 (MIS45_02090).
2. Formamidopyrimidine nucleoside triphosphate <=> 2,5-Diaminopyrimidine nucleoside triphosphate. Formamidopyrimidine nucleoside triphosphate + H2O <=> 2,5-Diaminopyrimidine nucleoside triphosphate + Formate (R05046, EC 3.5.4.16). Catalysed by GTP cyclohydrolase IB: folE2.
3. 2,5-Diaminopyrimidine nucleoside triphosphate <=> 2,5-Diamino-6-(5'-triphosphoryl-3',4'-trihydroxy-2'-oxopentyl)-amino-4-oxopyrimidine (R05048, EC 3.5.4.16). Catalysed by GTP cyclohydrolase IB: folE2.
4. 2,5-Diamino-6-(5'-triphosphoryl-3',4'-trihydroxy-2'-oxopentyl)-amino-4-oxopyrimidine <=> 7,8-Dihydroneopterin 3'-triphosphate. 7,8-Dihydroneopterin 3'-triphosphate + H2O <=> 2,5-Diamino-6-(5'-triphosphoryl-3',4'-trihydroxy-2'-oxopentyl)-amino-4-oxopyrimidine (R04639, EC 3.5.4.16). Catalysed by GTP cyclohydrolase IB: folE2.
5. 7,8-Dihydroneopterin 3'-triphosphate <=> Dihydroneopterin phosphate. 7,8-Dihydroneopterin 3'-triphosphate + H2O <=> Dihydroneopterin phosphate + Diphosphate (R04638, EC 3.6.1.67). Catalysed by dihydroneopterin triphosphate diphosphatase: nudB (MIS45_07000).
6. Dihydroneopterin phosphate <=> 7,8-Dihydroneopterin. Reaction R04621. No gene is listed for this step.
7. 7,8-Dihydroneopterin <=> 6-(Hydroxymethyl)-7,8-dihydropterin. 7,8-Dihydroneopterin <=> Glycolaldehyde + 6-(Hydroxymethyl)-7,8-dihydropterin (R03504, EC 4.1.2.25). Catalysed by 7,8-dihydroneopterin aldolase/epimerase/oxygenase: folB (MIS45_03255).
8. 6-(Hydroxymethyl)-7,8-dihydropterin <=> 6-Hydroxymethyl-7,8-dihydropterin diphosphate. ATP + 6-(Hydroxymethyl)-7,8-dihydropterin <=> AMP + 6-Hydroxymethyl-7,8-dihydropterin diphosphate (R03503, EC 2.7.6.3). Catalysed by 2-amino-4-hydroxy-6-hydroxymethyldihydropteridine diphosphokinase: folK (MIS45_02990).
9. From the product of step 7: 6-(Hydroxymethyl)-7,8-dihydropterin <=> Dihydropteroate. 6-(Hydroxymethyl)-7,8-dihydropterin + 4-Aminobenzoate <=> Dihydropteroate + H2O (R03066, EC 2.5.1.15). Catalysed by dihydropteroate synthase: folP (MIS45_06175).
10. From the product of step 8: 6-Hydroxymethyl-7,8-dihydropterin diphosphate <=> Dihydropteroate. 6-Hydroxymethyl-7,8-dihydropterin diphosphate + 4-Aminobenzoate <=> Diphosphate + Dihydropteroate (R03067, EC 2.5.1.15). Catalysed by dihydropteroate synthase: folP.
11. Dihydropteroate <=> Dihydrofolate. ATP + Dihydropteroate + L-Glutamate <=> ADP + Orthophosphate + Dihydrofolate (R02237, EC 6.3.2.12, 6.3.2.17). Catalysed by dihydrofolate synthase / folylpolyglutamate synthase: folC (MIS45_04455).
12. Dihydrofolate <=> Tetrahydrofolate. Tetrahydrofolate + NAD+ <=> Dihydrofolate + NADH + H+ (R00936, EC 1.5.1.3). Catalysed by dihydrofolate reductase: MIS45_07090. Alternatively: Tetrahydrofolate + NADP+ <=> Dihydrofolate + NADPH + H+ (R00939, EC 1.5.1.3). Catalysed by dihydrofolate reductase: MIS45_07090.

Pentose phosphate pathway (Pentose phosphate cycle) (module M00004, complete in this genome):
1. beta-D-Glucose 6-phosphate <=> D-Glucono-1,5-lactone 6-phosphate. beta-D-Glucose 6-phosphate + NADP+ <=> D-Glucono-1,5-lactone 6-phosphate + NADPH + H+ (R02736, EC 1.1.1.363, 1.1.1.49). Catalysed by glucose-6-phosphate 1-dehydrogenase: zwf (MIS45_01375). Alternatively: beta-D-Glucose 6-phosphate + NAD+ <=> D-Glucono-1,5-lactone 6-phosphate + NADH + H+ (R10907, EC 1.1.1.363). Catalysed by glucose-6-phosphate 1-dehydrogenase: zwf.
2. D-Glucono-1,5-lactone 6-phosphate <=> 6-Phospho-D-gluconate. D-Glucono-1,5-lactone 6-phosphate + H2O <=> 6-Phospho-D-gluconate (R02035, EC 3.1.1.31). Catalysed by 6-phosphogluconolactonase: pgl (MIS45_01360).
3. 6-Phospho-D-gluconate <=> D-Ribulose 5-phosphate. 6-Phospho-D-gluconate + NADP+ <=> D-Ribulose 5-phosphate + CO2 + NADPH + H+ (R01528, EC 1.1.1.44). Catalysed by 6-phosphogluconate dehydrogenase: gnd (MIS45_00965). Alternatively: 6-Phospho-D-gluconate + NAD+ <=> D-Ribulose 5-phosphate + CO2 + NADH + H+ (R10221, EC 1.1.1.343). Catalysed by 6-phosphogluconate dehydrogenase: gnd.
4. D-Ribulose 5-phosphate <=> D-Xylulose 5-phosphate (R01529, EC 5.1.3.1). Catalysed by ribulose-phosphate 3-epimerase: rpe (MIS45_04590).
5. From the product of step 3: D-Ribulose 5-phosphate <=> D-Ribose 5-phosphate. D-Ribose 5-phosphate <=> D-Ribulose 5-phosphate (R01056, EC 5.3.1.6). Catalysed by ribose 5-phosphate isomerase A: rpiA (MIS45_01700).
6. D-Ribose 5-phosphate + D-Xylulose 5-phosphate <=> Sedoheptulose 7-phosphate + D-Glyceraldehyde 3-phosphate. Sedoheptulose 7-phosphate + D-Glyceraldehyde 3-phosphate <=> D-Ribose 5-phosphate + D-Xylulose 5-phosphate (R01641, EC 2.2.1.1). Catalysed by transketolase: tkt (MIS45_05140).
7. Sedoheptulose 7-phosphate + D-Glyceraldehyde 3-phosphate <=> D-Erythrose 4-phosphate + D-Fructose 6-phosphate (R08575, EC 2.2.1.2). Catalysed by transaldolase: tal (MIS45_03035).
8. D-Erythrose 4-phosphate + D-Xylulose 5-phosphate <=> D-Fructose 6-phosphate + D-Glyceraldehyde 3-phosphate. D-Fructose 6-phosphate + D-Glyceraldehyde 3-phosphate <=> D-Erythrose 4-phosphate + D-Xylulose 5-phosphate (R01067, EC 2.2.1.1). Catalysed by transketolase: tkt.
9. D-Fructose 6-phosphate <=> alpha-D-Glucose 6-phosphate. alpha-D-Glucose 6-phosphate <=> D-Fructose 6-phosphate (R13199, EC 5.3.1.9). Catalysed by glucose-6-phosphate isomerase: pgi (MIS45_01340).
10. alpha-D-Glucose 6-phosphate <=> beta-D-Glucose 6-phosphate (R02739, EC 5.3.1.9). Catalysed by glucose-6-phosphate isomerase: pgi.

Valine/isoleucine biosynthesis, pyruvate => valine / 2-oxobutanoate => isoleucine (module M00019, complete in this genome):
1. Pyruvate <=> (S)-2-Acetolactate. (S)-2-Acetolactate + CO2 <=> 2 Pyruvate (R00226, EC 2.2.1.6). Catalysed by acetolactate synthase I/II/III large subunit: ilvB (MIS45_06295); acetolactate synthase I/III small subunit: ilvN (MIS45_06290).
2. (S)-2-Acetolactate <=> 3-Hydroxy-3-methyl-2-oxobutanoic acid (R05071, EC 1.1.1.86). Catalysed by ketol-acid reductoisomerase: ilvC (MIS45_05715).
3. 3-Hydroxy-3-methyl-2-oxobutanoic acid => (R)-2,3-Dihydroxy-3-methylbutanoate. (R)-2,3-Dihydroxy-3-methylbutanoate + NADP+ <=> 3-Hydroxy-3-methyl-2-oxobutanoic acid + NADPH + H+ (R04440, EC 1.1.1.86). Catalysed by ketol-acid reductoisomerase: ilvC.
  Alternative to steps 2-3: (S)-2-Acetolactate => (R)-2,3-Dihydroxy-3-methylbutanoate. (R)-2,3-Dihydroxy-3-methylbutanoate + NADP+ <=> (S)-2-Acetolactate + NADPH + H+ (R04439, EC 1.1.1.86). Catalysed by ketol-acid reductoisomerase: ilvC.
4. (R)-2,3-Dihydroxy-3-methylbutanoate <=> 3-Methyl-2-oxobutanoic acid. (R)-2,3-Dihydroxy-3-methylbutanoate <=> 3-Methyl-2-oxobutanoic acid + H2O (R04441, EC 4.2.1.9). Catalysed by dihydroxy-acid dehydratase: ilvD (MIS45_01750).
5. 3-Methyl-2-oxobutanoic acid <=> L-Valine. L-Valine + 2-Oxoglutarate <=> 3-Methyl-2-oxobutanoic acid + L-Glutamate (R01214, EC 2.6.1.42). Catalysed by branched-chain amino acid aminotransferase: MIS45_08485.
6. New starting compound: 2-Oxobutanoate <=> (S)-2-Aceto-2-hydroxybutanoate. Pyruvate + 2-Oxobutanoate <=> (S)-2-Aceto-2-hydroxybutanoate + CO2 (R08648, EC 2.2.1.6). Catalysed by acetolactate synthase I/II/III large subunit: ilvB; acetolactate synthase I/III small subunit: ilvN.
7. (S)-2-Aceto-2-hydroxybutanoate <=> (R)-3-Hydroxy-3-methyl-2-oxopentanoate (R05069, EC 1.1.1.86). Catalysed by ketol-acid reductoisomerase: ilvC.
8. (R)-3-Hydroxy-3-methyl-2-oxopentanoate => (R)-2,3-Dihydroxy-3-methylpentanoate. (R)-2,3-Dihydroxy-3-methylpentanoate + NADP+ <=> (R)-3-Hydroxy-3-methyl-2-oxopentanoate + NADPH + H+ (R05068, EC 1.1.1.86). Catalysed by ketol-acid reductoisomerase: ilvC.
9. (R)-2,3-Dihydroxy-3-methylpentanoate <=> (S)-3-Methyl-2-oxopentanoic acid. (R)-2,3-Dihydroxy-3-methylpentanoate <=> (S)-3-Methyl-2-oxopentanoic acid + H2O (R05070, EC 4.2.1.9). Catalysed by dihydroxy-acid dehydratase: ilvD.
10. (S)-3-Methyl-2-oxopentanoic acid <=> L-Isoleucine. L-Isoleucine + 2-Oxoglutarate <=> (S)-3-Methyl-2-oxopentanoic acid + L-Glutamate (R02199, EC 2.6.1.42). Catalysed by branched-chain amino acid aminotransferase: MIS45_08485.

De novo purine biosynthesis, PRPP + glutamine => IMP (module M00048, complete in this genome):
1. 5-Phospho-alpha-D-ribose 1-diphosphate + L-Glutamine <=> 5-Phosphoribosylamine. 5-Phosphoribosylamine + Diphosphate + L-Glutamate <=> L-Glutamine + 5-Phospho-alpha-D-ribose 1-diphosphate + H2O (R01072, EC 2.4.2.14). Catalysed by amidophosphoribosyltransferase: purF (MIS45_04440).
2. 5-Phosphoribosylamine <=> 5'-Phosphoribosylglycinamide. ATP + 5-Phosphoribosylamine + Glycine <=> ADP + Orthophosphate + 5'-Phosphoribosylglycinamide (R04144, EC 6.3.4.13). Catalysed by phosphoribosylamine---glycine ligase: purD (MIS45_01165).
3. 5'-Phosphoribosylglycinamide <=> 5'-Phosphoribosyl-N-formylglycinamide. 10-Formyltetrahydrofolate + 5'-Phosphoribosylglycinamide <=> Tetrahydrofolate + 5'-Phosphoribosyl-N-formylglycinamide (R04325, EC 2.1.2.2). Catalysed by phosphoribosylglycinamide formyltransferase 1: purN (MIS45_07105).
4. 5'-Phosphoribosyl-N-formylglycinamide <=> 2-(Formamido)-N1-(5'-phosphoribosyl)acetamidine. ATP + 5'-Phosphoribosyl-N-formylglycinamide + L-Glutamine + H2O <=> ADP + Orthophosphate + 2-(Formamido)-N1-(5'-phosphoribosyl)acetamidine + L-Glutamate (R04463, EC 6.3.5.3). Catalysed by phosphoribosylformylglycinamidine synthase: purL (MIS45_04665).
5. 2-(Formamido)-N1-(5'-phosphoribosyl)acetamidine <=> Aminoimidazole ribotide. ATP + 2-(Formamido)-N1-(5'-phosphoribosyl)acetamidine <=> ADP + Orthophosphate + Aminoimidazole ribotide (R04208, EC 6.3.3.1). Catalysed by phosphoribosylformylglycinamidine cyclo-ligase: purM (MIS45_05075).
6. Aminoimidazole ribotide <=> 5-Carboxyamino-1-(5-phospho-D-ribosyl)imidazole. ATP + Aminoimidazole ribotide + HCO3- <=> ADP + Orthophosphate + 5-Carboxyamino-1-(5-phospho-D-ribosyl)imidazole (R07404, EC 6.3.4.18). Catalysed by 5-(carboxyamino)imidazole ribonucleotide synthase: MIS45_10655.
7. 5-Carboxyamino-1-(5-phospho-D-ribosyl)imidazole <=> 1-(5-Phospho-D-ribosyl)-5-amino-4-imidazolecarboxylate (R07405, EC 5.4.99.18). Catalysed by 5-(carboxyamino)imidazole ribonucleotide mutase: purE (MIS45_05980).
8. 1-(5-Phospho-D-ribosyl)-5-amino-4-imidazolecarboxylate <=> 1-(5'-Phosphoribosyl)-5-amino-4-(N-succinocarboxamide)-imidazole. ATP + 1-(5-Phospho-D-ribosyl)-5-amino-4-imidazolecarboxylate + L-Aspartate <=> ADP + Orthophosphate + 1-(5'-Phosphoribosyl)-5-amino-4-(N-succinocarboxamide)-imidazole (R04591, EC 6.3.2.6). Catalysed by phosphoribosylaminoimidazole-succinocarboxamide synthase: MIS45_06960.
9. 1-(5'-Phosphoribosyl)-5-amino-4-(N-succinocarboxamide)-imidazole <=> 1-(5'-Phosphoribosyl)-5-amino-4-imidazolecarboxamide. 1-(5'-Phosphoribosyl)-5-amino-4-(N-succinocarboxamide)-imidazole <=> Fumarate + 1-(5'-Phosphoribosyl)-5-amino-4-imidazolecarboxamide (R04559, EC 4.3.2.2). Catalysed by adenylosuccinate lyase: purB (MIS45_06900).
10. 1-(5'-Phosphoribosyl)-5-amino-4-imidazolecarboxamide <=> 1-(5'-Phosphoribosyl)-5-formamido-4-imidazolecarboxamide. 10-Formyltetrahydrofolate + 1-(5'-Phosphoribosyl)-5-amino-4-imidazolecarboxamide <=> Tetrahydrofolate + 1-(5'-Phosphoribosyl)-5-formamido-4-imidazolecarboxamide (R04560, EC 2.1.2.3). Catalysed by phosphoribosylaminoimidazolecarboxamide formyltransferase / IMP cyclohydrolase: purH (MIS45_05855).
11. 1-(5'-Phosphoribosyl)-5-formamido-4-imidazolecarboxamide <=> IMP. IMP + H2O <=> 1-(5'-Phosphoribosyl)-5-formamido-4-imidazolecarboxamide (R01127, EC 3.5.4.10). Catalysed by phosphoribosylaminoimidazolecarboxamide formyltransferase / IMP cyclohydrolase: purH.

Lysine biosynthesis, succinyl-DAP pathway, aspartate => lysine (module M00016, complete in this genome):
1. L-Aspartate <=> 4-Phospho-L-aspartate. ATP + L-Aspartate <=> ADP + 4-Phospho-L-aspartate (R00480, EC 2.7.2.4). Catalysed by aspartate kinase: MIS45_08990.
2. 4-Phospho-L-aspartate <=> L-Aspartate 4-semialdehyde. L-Aspartate 4-semialdehyde + Orthophosphate + NADP+ <=> 4-Phospho-L-aspartate + NADPH + H+ (R02291, EC 1.2.1.11). Catalysed by aspartate-semialdehyde dehydrogenase: asd (MIS45_10165).
3. L-Aspartate 4-semialdehyde <=> (2S,4S)-4-Hydroxy-2,3,4,5-tetrahydrodipicolinate. L-Aspartate 4-semialdehyde + Pyruvate <=> (2S,4S)-4-Hydroxy-2,3,4,5-tetrahydrodipicolinate + H2O (R10147, EC 4.3.3.7). Catalysed by 4-hydroxy-tetrahydrodipicolinate synthase: dapA (MIS45_08255).
4. (2S,4S)-4-Hydroxy-2,3,4,5-tetrahydrodipicolinate <=> 2,3,4,5-Tetrahydrodipicolinate. 2,3,4,5-Tetrahydrodipicolinate + NAD+ + H2O <=> (2S,4S)-4-Hydroxy-2,3,4,5-tetrahydrodipicolinate + NADH + H+ (R04198, EC 1.17.1.8). Catalysed by 4-hydroxy-tetrahydrodipicolinate reductase: dapB (MIS45_09600). Alternatively: 2,3,4,5-Tetrahydrodipicolinate + NADP+ + H2O <=> (2S,4S)-4-Hydroxy-2,3,4,5-tetrahydrodipicolinate + NADPH + H+ (R04199, EC 1.17.1.8). Catalysed by 4-hydroxy-tetrahydrodipicolinate reductase: dapB.
5. 2,3,4,5-Tetrahydrodipicolinate <=> N-Succinyl-2-L-amino-6-oxoheptanedioate. Succinyl-CoA + 2,3,4,5-Tetrahydrodipicolinate + H2O <=> CoA + N-Succinyl-2-L-amino-6-oxoheptanedioate (R04365, EC 2.3.1.117). Catalysed by 2,3,4,5-tetrahydropyridine-2,6-dicarboxylate N-succinyltransferase: dapD (MIS45_10140).
6. N-Succinyl-2-L-amino-6-oxoheptanedioate <=> N-Succinyl-LL-2,6-diaminoheptanedioate. N-Succinyl-LL-2,6-diaminoheptanedioate + 2-Oxoglutarate <=> N-Succinyl-2-L-amino-6-oxoheptanedioate + L-Glutamate (R04475, EC 2.6.1.17). Catalysed by N-succinyldiaminopimelate aminotransferase: dapC (MIS45_04620).
7. N-Succinyl-LL-2,6-diaminoheptanedioate <=> LL-2,6-Diaminoheptanedioate. N-Succinyl-LL-2,6-diaminoheptanedioate + H2O <=> Succinate + LL-2,6-Diaminoheptanedioate (R02734, EC 3.5.1.18). Catalysed by succinyl-diaminopimelate desuccinylase: dapE (MIS45_04320).
8. LL-2,6-Diaminoheptanedioate <=> meso-2,6-Diaminoheptanedioate (R02735, EC 5.1.1.7). Catalysed by diaminopimelate epimerase: dapF (MIS45_06935).
9. meso-2,6-Diaminoheptanedioate <=> L-Lysine. meso-2,6-Diaminoheptanedioate <=> L-Lysine + CO2 (R00451, EC 4.1.1.20). Catalysed by diaminopimelate decarboxylase: lysA (MIS45_09050).

Heme biosynthesis, plants and bacteria, glutamate => heme (module M00121, complete in this genome):
1. L-Glutamate <=> L-Glutamyl-tRNA(Glu). tRNA(Glu) + L-Glutamate + ATP <=> L-Glutamyl-tRNA(Glu) + Diphosphate + AMP (R05578, EC 6.1.1.17). Catalysed by glutamyl-tRNA synthetase: gltX (MIS45_05170).
2. L-Glutamyl-tRNA(Glu) <=> (S)-4-Amino-5-oxopentanoate. L-Glutamyl-tRNA(Glu) + NADPH + H+ <=> (S)-4-Amino-5-oxopentanoate + tRNA(Glu) + NADP+ (R04109, EC 1.2.1.70). Catalysed by glutamyl-tRNA reductase: hemA (MIS45_00445).
3. (S)-4-Amino-5-oxopentanoate <=> 5-Aminolevulinate. 5-Aminolevulinate <=> (S)-4-Amino-5-oxopentanoate (R02272, EC 5.4.3.8). Catalysed by glutamate-1-semialdehyde 2,1-aminomutase: hemL (MIS45_00720).
4. 5-Aminolevulinate <=> Porphobilinogen. 2 5-Aminolevulinate <=> Porphobilinogen + 2 H2O (R00036, EC 4.2.1.24). Catalysed by porphobilinogen synthase: hemB (MIS45_09920).
5. Porphobilinogen <=> Hydroxymethylbilane. 4 Porphobilinogen + H2O <=> Hydroxymethylbilane + 4 Ammonia (R00084, EC 2.5.1.61). Catalysed by hydroxymethylbilane synthase: hemC (MIS45_06255).
6. Hydroxymethylbilane <=> Uroporphyrinogen III. Hydroxymethylbilane <=> Uroporphyrinogen III + H2O (R03165, EC 4.2.1.75). Catalysed by uroporphyrinogen-III synthase: MIS45_06265.
7. Uroporphyrinogen III <=> Coproporphyrinogen III. Uroporphyrinogen III <=> Coproporphyrinogen III + 4 CO2 (R03197, EC 4.1.1.37). Catalysed by uroporphyrinogen decarboxylase: hemE (MIS45_03270).
8. Coproporphyrinogen III <=> Protoporphyrinogen IX. Coproporphyrinogen III + 2 S-Adenosyl-L-methionine <=> Protoporphyrinogen IX + 2 CO2 + 2 L-Methionine + 2 5'-Deoxyadenosine (R06895, EC 1.3.98.3). Catalysed by oxygen-independent coproporphyrinogen III oxidase: hemN (MIS45_08540).
9. Protoporphyrinogen IX <=> Protoporphyrin. Protoporphyrinogen IX + 3 Quinone <=> Protoporphyrin + 3 Hydroquinone (R09489, EC 1.3.5.3). Catalysed by menaquinone-dependent protoporphyrinogen oxidase: hemG (MIS45_04175).
10. Protoporphyrin <=> Heme. Protoporphyrin + Fe2+ <=> Heme + 2 H+ (R00310, EC 4.98.1.1). Catalysed by protoporphyrin/coproporphyrin ferrochelatase: hemH (MIS45_05985).

Deoxyribonucleotide biosynthesis, ADP/GDP/CDP/UDP => dATP/dGTP/dCTP/dUTP (module M00053, complete in this genome):
1. ADP <=> dADP. dADP + Thioredoxin disulfide + H2O <=> Thioredoxin + ADP (R02017, EC 1.17.4.1). Catalysed by ribonucleoside-diphosphate reductase alpha chain: nrdA (MIS45_05860); ribonucleoside-diphosphate reductase beta chain: nrdB (MIS45_05700).
2. dADP <=> dATP. ATP + dADP <=> ADP + dATP (R01137, EC 2.7.4.6). Catalysed by nucleoside-diphosphate kinase: ndk (MIS45_05275).
3. New starting compound: GDP <=> dGDP. dGDP + Thioredoxin disulfide + H2O <=> GDP + Thioredoxin (R02019, EC 1.17.4.1). Catalysed by ribonucleoside-diphosphate reductase alpha chain: nrdA; ribonucleoside-diphosphate reductase beta chain: nrdB.
4. dGDP <=> dGTP. ATP + dGDP <=> ADP + dGTP (R01857, EC 2.7.4.6). Catalysed by nucleoside-diphosphate kinase: ndk.
5. New starting compound: CDP <=> dCDP. dCDP + Thioredoxin disulfide + H2O <=> Thioredoxin + CDP (R02024, EC 1.17.4.1). Catalysed by ribonucleoside-diphosphate reductase alpha chain: nrdA; ribonucleoside-diphosphate reductase beta chain: nrdB.
6. dCDP <=> dCTP. ATP + dCDP <=> ADP + dCTP (R02326, EC 2.7.4.6). Catalysed by nucleoside-diphosphate kinase: ndk.
7. New starting compound: UDP <=> dUDP. dUDP + Thioredoxin disulfide + H2O <=> Thioredoxin + UDP (R02018, EC 1.17.4.1). Catalysed by ribonucleoside-diphosphate reductase alpha chain: nrdA; ribonucleoside-diphosphate reductase beta chain: nrdB.
8. dUDP <=> dUTP. ATP + dUDP <=> ADP + dUTP (R02331, EC 2.7.4.6). Catalysed by nucleoside-diphosphate kinase: ndk.

Shikimate pathway, phosphoenolpyruvate + erythrose-4P => chorismate (module M00022, complete in this genome):
1. Phosphoenolpyruvate + D-Erythrose 4-phosphate <=> 2-Dehydro-3-deoxy-D-arabino-heptonate 7-phosphate. Phosphoenolpyruvate + D-Erythrose 4-phosphate + H2O <=> 2-Dehydro-3-deoxy-D-arabino-heptonate 7-phosphate + Orthophosphate (R01826, EC 2.5.1.54). Catalysed by 3-deoxy-7-phosphoheptulonate synthase: aroG (MIS45_01310).
2. 2-Dehydro-3-deoxy-D-arabino-heptonate 7-phosphate <=> 3-Dehydroquinate. 2-Dehydro-3-deoxy-D-arabino-heptonate 7-phosphate <=> 3-Dehydroquinate + Orthophosphate (R03083, EC 4.2.3.4). Catalysed by 3-dehydroquinate synthase: aroB (MIS45_04720).
3. 3-Dehydroquinate <=> 3-Dehydroshikimate. 3-Dehydroquinate <=> 3-Dehydroshikimate + H2O (R03084, EC 4.2.1.10). Catalysed by 3-dehydroquinate dehydratase II: aroQ (MIS45_01085).
4. 3-Dehydroshikimate <=> Shikimate. Shikimate + NADP+ <=> 3-Dehydroshikimate + NADPH + H+ (R02413, EC 1.1.1.25). Catalysed by shikimate dehydrogenase: aroE (MIS45_04845).
5. Shikimate <=> Shikimate 3-phosphate. ATP + Shikimate <=> ADP + Shikimate 3-phosphate (R02412, EC 2.7.1.71). Catalysed by shikimate kinase: MIS45_04715.
6. Shikimate 3-phosphate <=> 5-O-(1-Carboxyvinyl)-3-phosphoshikimate. Phosphoenolpyruvate + Shikimate 3-phosphate <=> Orthophosphate + 5-O-(1-Carboxyvinyl)-3-phosphoshikimate (R03460, EC 2.5.1.19). Catalysed by 3-phosphoshikimate 1-carboxyvinyltransferase: aroA (MIS45_10530).
7. 5-O-(1-Carboxyvinyl)-3-phosphoshikimate <=> Chorismate. 5-O-(1-Carboxyvinyl)-3-phosphoshikimate <=> Chorismate + Orthophosphate (R01714, EC 4.2.3.5). Catalysed by chorismate synthase: aroC (MIS45_07330).

UDP-MurNAc biosynthesis, Fru-6P => UDP-MurNAc (module M00995, complete in this genome):
1. D-Fructose 6-phosphate <=> D-Glucosamine 6-phosphate. L-Glutamine + D-Fructose 6-phosphate <=> L-Glutamate + D-Glucosamine 6-phosphate (R00768, EC 2.6.1.16). Catalysed by glutamine---fructose-6-phosphate transaminase (isomerizing): glmS (MIS45_01655).
2. D-Glucosamine 6-phosphate <=> alpha-D-Glucosamine 1-phosphate. alpha-D-Glucosamine 1-phosphate <=> D-Glucosamine 6-phosphate (R02060, EC 5.4.2.10). Catalysed by phosphoglucosamine mutase: glmM (MIS45_05595).
3. alpha-D-Glucosamine 1-phosphate <=> N-Acetyl-alpha-D-glucosamine 1-phosphate. Acetyl-CoA + alpha-D-Glucosamine 1-phosphate <=> CoA + N-Acetyl-alpha-D-glucosamine 1-phosphate (R05332, EC 2.3.1.157). Catalysed by bifunctional UDP-N-acetylglucosamine pyrophosphorylase / glucosamine-1-phosphate N-acetyltransferase: glmU (MIS45_01060).
4. N-Acetyl-alpha-D-glucosamine 1-phosphate <=> UDP-N-acetyl-alpha-D-glucosamine. UTP + N-Acetyl-alpha-D-glucosamine 1-phosphate <=> Diphosphate + UDP-N-acetyl-alpha-D-glucosamine (R00416, EC 2.7.7.23). Catalysed by bifunctional UDP-N-acetylglucosamine pyrophosphorylase / glucosamine-1-phosphate N-acetyltransferase: glmU.
5. UDP-N-acetyl-alpha-D-glucosamine <=> UDP-N-acetyl-3-(1-carboxyvinyl)-D-glucosamine. Phosphoenolpyruvate + UDP-N-acetyl-alpha-D-glucosamine <=> UDP-N-acetyl-3-(1-carboxyvinyl)-D-glucosamine + Orthophosphate (R00660, EC 2.5.1.7). Catalysed by UDP-N-acetylglucosamine 1-carboxyvinyltransferase: murA (MIS45_10175).
6. UDP-N-acetyl-3-(1-carboxyvinyl)-D-glucosamine <=> UDP-N-acetylmuramate. UDP-N-acetylmuramate + NAD+ <=> UDP-N-acetyl-3-(1-carboxyvinyl)-D-glucosamine + NADH + H+ (R03191, EC 1.3.1.98). Catalysed by UDP-N-acetylmuramate dehydrogenase: murB (MIS45_08715). Alternatively: UDP-N-acetylmuramate + NADP+ <=> UDP-N-acetyl-3-(1-carboxyvinyl)-D-glucosamine + NADPH + H+ (R03192, EC 1.3.1.98). Catalysed by UDP-N-acetylmuramate dehydrogenase: murB.
